One subsystem of Gut microbiome atlas model msp_0467, a genome-scale metabolic model of Firmicutes bacterium CAG:94 (metagenomic species pangenome msp_0467): 24 reactions.
The model file names no subsystems; reactions are grouped by the subsystem or pathway that their identifiers have in BiGG, VMH, KEGG or MetaCyc, so a group may be only a fragment of its pathway.

- ATP + CoA + Acetate + H+ => PPi + AMP + Acetyl-CoA in the cytosol. Acetate:CoA ligase (AMP-forming) (EC 6.2.1.1), no gene assigned.
- Oxaloacetate + GTP + H+ => CO2 + GDP + Phosphoenolpyruvate in the cytosol. GTP:oxaloacetate carboxy-lyase (transphosphorylating) (EC 4.1.1.32), no gene assigned.
- ADP + Phosphoenolpyruvate => ATP + Pyruvate in the cytosol. ATP:pyruvate O2-phosphotransferase (EC 2.7.1.40), no gene assigned.
- Pyruvate + TPP + H+ => CO2 + 2-Hydroxyethyl-ThPP in the cytosol. pyruvate:thiamin diphosphate acetaldehydetransferase (EC 1.2.4.1, 2.2.1.6, 4.1.1.1), no gene assigned.
- NADH + Pyruvate + H+ => NAD + L-Lactate in the cytosol. (S)-Lactate:NAD+ oxidoreductase (EC 1.1.1.27), no gene assigned.
- CoA + Pyruvate + 2 Oxidizedferredoxin => CO2 + Acetyl-CoA + 2 H+ + 2 Reducedferredoxin in the cytosol. pyruvate:ferredoxin 2-oxidoreductase (CoA-acetylating) (EC 1.2.7.1), no gene assigned.
- 2-Phospho-D-glycerate <=> H2O + Phosphoenolpyruvate in the cytosol. 2-Phospho-D-glycerate hydro-lyase (EC 4.2.1.11), no gene assigned.
- Oxaloacetate + H+ + ITP => CO2 + Phosphoenolpyruvate + IDP in the cytosol. ITP:oxaloacetate carboxy-lyase (transphosphorylating) (EC 4.1.1.32), no gene assigned.
- NADP + Ethanol <=> NADPH + H+ + Acetaldehyde in the cytosol. Ethanol:NADP+ oxidoreductase (EC 1.1.1.2, 1.1.1.71), no gene assigned.
- NAD + Ethanol <=> NADH + H+ + Acetaldehyde in the cytosol. Ethanol:NAD+ oxidoreductase (EC 1.1.1.1, 1.1.1.71), no gene assigned.
- Glucose-1-phosphate <=> D-glucose-6-phosphate in the cytosol. alpha-D-Glucose 1-phosphate 1,6-phosphomutase (EC 5.4.2.2, 5.4.2.5), no gene assigned.
- D-glucose-6-phosphate <=> beta-D-Glucose 6-phosphate in the cytosol. alpha-D-Glucose 6-phosphate ketol-isomerase (EC 5.1.3.15, 5.3.1.9), no gene assigned.
- beta-D-Glucose 6-phosphate <=> D-fructose-6-phosphate in the cytosol. beta-D-Glucose 6-phosphate ketol-isomerase (EC 5.3.1.9), no gene assigned.
- Glyceraldehyde3-phosphate <=> Glycerone-phosphate in the cytosol. D-Glyceraldehyde-3-phosphate ketol-isomerase (EC 5.3.1.1), no gene assigned.
- NAD + Phosphate + Glyceraldehyde3-phosphate <=> NADH + 1,3-Bisphospho-D-glycerate in the cytosol. D-Glyceraldehyde-3-phosphate:NAD+ oxidoreductase(phosphorylating) (EC 1.2.1.12, 1.2.1.13, 1.2.1.59), no gene assigned.
- ADP + 1,3-Bisphospho-D-glycerate => ATP + H+ + 3-Phosphoglycerate in the cytosol. ATP:3-phospho-D-glycerate 1-phosphotransferase (EC 2.7.2.3), no gene assigned.
- 2-Phospho-D-glycerate <=> 3-Phosphoglycerate in the cytosol. 2-Phospho-D-glycerate 2,3-phosphomutase (EC 5.4.2.1, 5.4.2.4), no gene assigned.
- D-Glucose <=> beta-D-Glucose in the cytosol. alpha-D-Glucose 1-epimerase (EC 5.1.3.3), no gene assigned.
- ATP + beta-D-Glucose => ADP + beta-D-Glucose 6-phosphate in the cytosol. ATP:D-glucose 6-phosphotransferase (EC 2.7.1.1, 2.7.1.2), no gene assigned.
- D-Glucose + H+ + Protein N-pros-phosphohistidine => D-glucose-6-phosphate + Protein histidine in the cytosol. Protein-N(pai)-phosphohistidine:sugar N(pai)-phosphotransferase (EC 2.7.1.69), no gene assigned.
- H+ + Salicin + Protein N-pros-phosphohistidine => Salicin-6P + Protein histidine in the cytosol. Protein-N(pai)-phosphohistidine:sugar N(pai)-phosphotransferase (EC 2.7.1.69), no gene assigned.
- H2O + Salicin-6P => beta-D-Glucose 6-phosphate + Saligenin in the cytosol. Salicin 6-phosphate glucohydrolase (EC 3.2.1.86), no gene assigned.
- H+ + Ursin + Protein N-pros-phosphohistidine => Arbutin-6P + Protein histidine in the cytosol. Protein-N(pai)-phosphohistidine:sugar N(pai)-phosphotransferase (EC 2.7.1.69), no gene assigned.
- H2O + Arbutin-6P => Quinol + beta-D-Glucose 6-phosphate in the cytosol. Arbutin 6-phosphate glucohydrolase (EC 3.2.1.86), no gene assigned.

Subsystem: Glycolysis / Gluconeogenesis